One subsystem of 1229492.3 (emmamglass/PATHGENN), a genome-scale metabolic model of Staphylococcus aureus 08BA02176: 24 reactions and 27 genes.
The model file names no subsystems; reactions are grouped by the subsystem or pathway that their identifiers have in BiGG, VMH, KEGG or MetaCyc, so a group may be only a fragment of its pathway.
Gene identifiers with a prefix, such as sug:SAPIG0012, appear to be sequence matches in KEGG and can belong to other species.

reaction | equation | compartment | EC | gene rule | PMID
Homoserine O-Succinyltransferase | L-Homoserine + Succinyl-CoA → CoA + O-Succinyl-L-homoserine | cytosol | 2.3.1.46 | sug:SAPIG0012 | -
METBALT-RXN | O-Succinyl-L-homoserine + H2O → NH3 + Succinate + H+ + 2-Oxobutyrate | cytosol | 2.5.1.48, 4.3.1.- | saub:C248_0415 | -
O-Succinylhomoserine (Thiol)-Lyase | L-Cysteine + O-Succinyl-L-homoserine → (2R)-2-azaniumyl-4-{[(2R)-2-azaniumyl-2-carboxylatoethyl]sulfanyl}butanoate + Succinate + H+ | cytosol | 2.5.1.48, 4.2.99.9 | saub:C248_0415 | -
Beta-cystathionase | H2O + (2R)-2-azaniumyl-4-{[(2R)-2-azaniumyl-2-carboxylatoethyl]sulfanyl}butanoate → NH3 + Pyruvate + Homocysteine | cytosol | 4.4.1.8 | sud:ST398NM01_0438 or fia:NA23_01565 | -
L-Cystine L-Cysteine-Lyase (Deaminating) | L-Cystine + H2O ⇌ Thiocysteine + NH3 + Pyruvate | cytosol | 4.4.1.1, 4.4.1.8 | sud:ST398NM01_0438 or fia:NA23_01565 or sug:SAPIG0526 | -
5-Methyltetrahydropteroyltriglutamate---Homocysteine S-Methyltransferase | Homocysteine + 5-Methyltetrahydropteroyltri-L-glutamate → Tetrahydropteroyltri-L-glutamate + L-Methionine | cytosol | 2.1.1.14 | sud:ST398NM01_0436 | -
Methionine Adenosyltransferase | L-Methionine + H2O + ATP → Phosphate + PPi + S-Adenosyl-L-methionine + H+ | cytosol | 2.5.1.6 | sam:MW1728 | -
DNA (cytosine-5-)-methyltransferase | DNA cytosine + S-Adenosyl-L-methionine ⇌ DNA 5-methylcytosine + S-Adenosyl-homocysteine + H+ | cytosol | 2.1.1.37 | sud:ST398NM01_2546 or ank:AnaeK_3948 | -
S-Adenosyl-L-homocysteine homocysteinylribohydrolase | H2O + S-Adenosyl-homocysteine ⇌ S-Ribosylhomocysteine + Adenine | cytosol | 3.2.2.9 | sug:SAPIG1664 | -
5'-methylthioadenosine nucleosidase | 5-Methylthioadenosine + H2O ⇌ 5-Methylthio-D-ribose + Adenine | cytosol | 3.2.2.16, 3.2.2.9 | sug:SAPIG1664 | -
S-(5-deoxy-D-ribos-5-yl)-L-homocysteine homocysteine-lyase[(4S)-4,5-dihydroxypentan-2,3-dione-forming] | S-Ribosylhomocysteine → N-(3-Oxododecanoyl)homoserine lactone + Homocysteine | cytosol | 4.4.1.21 | sau:SA1936 | -
5-Methyltetrahydrofolate:L-homocysteine S-methyltransferase | 5-Methyltetrahydrofolate + Homocysteine ⇌ L-Methionine + Tetrahydrofolate | cytosol | 2.1.1.13 | sagr:SAIL_20510 or daa:AKL17_2636 | -
L-methionine:oxidized-thioredoxin S-oxidoreductase | H2O + L-Methionine + trdox ⇌ L-Methionine S-oxide + trdrd | cytosol | 1.8.4.13, 1.8.4.14 | sam:MW1661 | -
2-keto-4-methylthiobutyrate transamination | 4-methylthio 2-oxobutyrate + L-Glutamate ⇌ 2-Oxoglutarate + L-Methionine | cytosol | 2.6.1.5, 2.6.1.57 | sug:SAPIG2611 or mdv:C5Q96_00430 | -
L-Cysteate:2-oxoglutarate aminotransferase | L-Cysteate + 2-Oxoglutarate ⇌ 3-Sulfopyruvate + L-Glutamate | cytosol | 2.6.1.1 | tphg:FUT81_09625 | -
3-Sulfino-L-Alanine:2-Oxoglutarate Aminotransferase | 3-Sulfinoalanine + 2-Oxoglutarate ⇌ 3-Sulfinopyruvate + L-Glutamate | cytosol | 2.6.1.1 | tphg:FUT81_09625 | -
CGT | Mercaptopyruvate + L-Glutamate ⇌ L-Cysteine + 2-Oxoglutarate | cytosol | 2.6.1.1, 2.6.1.3 | tphg:FUT81_09625 | -
O-Acetyl-L-Homoserine Succinate-Lyase (Adding Cysteine) | O-Acetyl-L-homoserine + L-Cysteine → Acetate + H+ + Cystathionine | cytosol | 2.5.1.48 | saub:C248_0415 | -
L-Cysteine Hydrogen-Sulfide-Lyase (Deaminating; Pyruvate-Forming) | H2O + L-Cysteine → NH3 + Pyruvate + H+ + H2S | cytosol | 4.1.99.1, 4.4.1.1, 4.4.1.28 | sud:ST398NM01_0438 or fia:NA23_01565 or sug:SAPIG0526 | -
Cysteine Synthase | H2S + O-Acetyl-L-serine → Acetate + L-Cysteine | cytosol | 2.5.1.47, 2.5.1.65 | carc:NY10_1407 or sesp:BN6_39490 or sau:SA0471 | -
Acetyl-CoA:L-homoserine O-acetyltransferase | Acetyl-CoA + L-Homoserine → CoA + O-Acetyl-L-homoserine | cytosol | 2.3.1.31 | sug:SAPIG0012 | -
Serine Acetyltransferase | Acetyl-CoA + L-Serine ⇌ CoA + O-Acetyl-L-serine | cytosol | 2.3.1.30 | sau:SA0487 or cnr:EB819_08515 or mem:Memar_0453 | -
L-Serine hydro-lyase (deaminating) | L-Serine ⇌ Dehydroalanine + H2O | cytosol | 4.3.1.17 | sau:SA2319 or sau:SA2318 | -
3-Mercaptolactate:NAD+ oxidoreductase | 3-Mercaptolactate + NAD ⇌ NADH + H+ + Mercaptopyruvate | cytosol | 1.1.1.27 | sau:SA0232 or sam:MW2521 | -

Subsystem: Cysteine and methionine metabolism